Peptide metabolism in Homo sapiens (part 2 of 2)
Subsystem of blankName (saracardoso/Metabolic_Models), a genome-scale metabolic model of Homo sapiens. It holds 242 reactions.

124. Metabolism (Formation/Degradation) of LysGlnPhe (MAR11101)
   2 H2O + Lysyl-Glutaminyl-Phenylalanine => glutamine + lysine + phenylalanine  (cytosol) Closed in the default model.

125. Metabolism (Formation/Degradation) of LysGluGlu (MAR11102)
   2 H2O + Lysyl-Glutamyl-Glutamate => 2 glutamate + lysine  (cytosol) Closed in the default model.

126. Metabolism (Formation/Degradation) of LysLysLys (MAR11103)
   2 H2O + Lysyl-Lysyl-Lysine => 3 lysine  (cytosol) Closed in the default model.

127. Metabolism (Formation/Degradation) of LysPheIle (MAR11104)
   2 H2O + Lysyl-Phenylalanyl-Isoleucine => isoleucine + lysine + phenylalanine  (cytosol) Closed in the default model.

128. Metabolism (Formation/Degradation) of LysTrpArg (MAR11105)
   2 H2O + Lysyl-Tryptophanyl-Arginine => arginine + lysine + tryptophan  (cytosol) Closed in the default model.

129. Metabolism (Formation/Degradation) of LystyrIle (MAR11106)
   2 H2O + Lysyl-Tyrosyl-Isoleucine => isoleucine + lysine + tyrosine  (cytosol) Closed in the default model.

130. Metabolism (Formation/Degradation) of LysValPhe (MAR11107)
   2 H2O + Lysyl-Valyl-Phenylalanine => lysine + phenylalanine + valine  (cytosol) Closed in the default model.

131. Metabolism (Formation/Degradation) of LysValTrp (MAR11108)
   2 H2O + Lysyl-Valyl-Tryptophan => lysine + tryptophan + valine  (cytosol) Closed in the default model.

132. Metabolism (Formation/Degradation) of MetArgLeu (MAR11109)
   2 H2O + Methionyl-Arginyl-Leucine => arginine + leucine + methionine  (cytosol) Closed in the default model.

133. Metabolism (Formation/Degradation) of MetAsntyr (MAR11110)
   2 H2O + Methionyl-Asparaginyl-Tyrosine => asparagine + methionine + tyrosine  (cytosol) Closed in the default model.

134. Metabolism (Formation/Degradation) of MetGlntyr (MAR11111)
   2 H2O + Methionyl-Glutaminyl-Tyrosine => glutamine + methionine + tyrosine  (cytosol) Closed in the default model.

135. Metabolism (Formation/Degradation) of MetGlyArg (MAR11112)
   2 H2O + Methionyl-Glycyl-Arginine => arginine + glycine + methionine  (cytosol) Closed in the default model.

136. Metabolism (Formation/Degradation) of MetHisLys (MAR11113)
   2 H2O + Methionyl-Histidyl-Lysine => histidine + lysine + methionine  (cytosol) Closed in the default model.

137. Metabolism (Formation/Degradation) of MetMetIle (MAR11114)
   2 H2O + Methionyl-Methionyl-Isoleucine => isoleucine + 2 methionine  (cytosol) Closed in the default model.

138. Metabolism (Formation/Degradation) of MetPheArg (MAR11115)
   2 H2O + Methionyl-Phenylalanyl-Arginine => arginine + methionine + phenylalanine  (cytosol) Closed in the default model.

139. Metabolism (Formation/Degradation) of MetTrpPhe (MAR11116)
   2 H2O + Methionyl-Tryptophanyl-Phenylalanine => methionine + phenylalanine + tryptophan  (cytosol) Closed in the default model.

140. Metabolism (Formation/Degradation) of PheAsnMet (MAR11117)
   2 H2O + Phenylalanyl-Asparaginyl-Methionine => asparagine + methionine + phenylalanine  (cytosol) Closed in the default model.

141. Metabolism (Formation/Degradation) of PheAsp (MAR11118)
   H2O + Phenylalanyl-Aspartate => aspartate + phenylalanine  (cytosol) Closed in the default model.

142. Metabolism (Formation/Degradation) of PheGlnPhe (MAR11119)
   2 H2O + Phenylalanyl-Glutaminyl-Phenylalanine => glutamine + 2 phenylalanine  (cytosol) Closed in the default model.

143. Metabolism (Formation/Degradation) of PheLeu (MAR11120)
   H2O + Phenylalanyl-Leucine => leucine + phenylalanine  (cytosol) Closed in the default model.

144. Metabolism (Formation/Degradation) of PheLeuAsp (MAR11121)
   2 H2O + Phenylalanyl-Leucyl-Aspartate => aspartate + leucine + phenylalanine  (cytosol) Closed in the default model.

145. Metabolism (Formation/Degradation) of PheLeuHis (MAR11122)
   2 H2O + Phenylalanyl-Leucyl-Histidine => histidine + leucine + phenylalanine  (cytosol) Closed in the default model.

146. Metabolism (Formation/Degradation) of PheLysAla (MAR11123)
   2 H2O + Phenylalanyl-Lysyl-Alanine => alanine + lysine + phenylalanine  (cytosol) Closed in the default model.

147. Metabolism (Formation/Degradation) of PheLysPro (MAR11124)
   2 H2O + Phenylalanyl-Lysyl-Proline => lysine + phenylalanine + proline  (cytosol) Closed in the default model.

148. Metabolism (Formation/Degradation) of PhePhe (MAR11125)
   H2O + Phenylalanyl-Phenylalanine => 2 phenylalanine  (cytosol) Closed in the default model.

149. Metabolism (Formation/Degradation) of PhePheAsn (MAR11126)
   2 H2O + Phenylalanyl-Phenylalaninyl-Asparagine => asparagine + 2 phenylalanine  (cytosol) Closed in the default model.

150. Metabolism (Formation/Degradation) of PhePheThr (MAR11127)
   2 H2O + Phenylalanyl-Phenylalaninyl-Threonine => 2 phenylalanine + threonine  (cytosol) Closed in the default model.

151. Metabolism (Formation/Degradation) of PheProArg (MAR11128)
   2 H2O + Phenylalanyl-Prolyl-Arginine => arginine + phenylalanine + proline  (cytosol) Closed in the default model.

152. Metabolism (Formation/Degradation) of PheSerTrp (MAR11129)
   2 H2O + Phenylalanyl-Seryl-Tryptophan => phenylalanine + serine + tryptophan  (cytosol) Closed in the default model.

153. Metabolism (Formation/Degradation) of PheThrLys (MAR11130)
   2 H2O + Phenylalanyl-Threonyl-Lysine => lysine + phenylalanine + threonine  (cytosol) Closed in the default model.

154. Metabolism (Formation/Degradation) of PheTrpLeu (MAR11131)
   2 H2O + Phenylalanyl-Tryptophanyl-Leucine => leucine + phenylalanine + tryptophan  (cytosol) Closed in the default model.

155. Metabolism (Formation/Degradation) of Phetyr (MAR11132)
   H2O + Phenylalanyl-Tyrosine => phenylalanine + tyrosine  (cytosol) Closed in the default model.

156. Metabolism (Formation/Degradation) of PhetyrGln (MAR11133)
   2 H2O + Phenylalanyl-Tyrosinyl-Glutamine => glutamine + phenylalanine + tyrosine  (cytosol) Closed in the default model.

157. Metabolism (Formation/Degradation) of PhetyrLys (MAR11134)
   2 H2O + Phenylalanyl-Tyrosinyl-Lysine => lysine + phenylalanine + tyrosine  (cytosol) Closed in the default model.

158. Metabolism (Formation/Degradation) of ProArgAsp (MAR11135)
   2 H2O + Prolyl-Arginyl-Aspartate => arginine + aspartate + proline  (cytosol) Closed in the default model.

159. Metabolism (Formation/Degradation) of ProArgCys (MAR11136)
   2 H2O + Prolyl-Arginyl-Cysteine => arginine + cysteine + proline  (cytosol) Closed in the default model.

160. Metabolism (Formation/Degradation) of ProAsnCys (MAR11137)
   2 H2O + Prolyl-Asparaginyl-Cysteine => asparagine + cysteine + proline  (cytosol) Closed in the default model.

161. Metabolism (Formation/Degradation) of ProCys (MAR11138)
   H2O + Prolyl-Cysteine => cysteine + proline  (cytosol) Closed in the default model.

162. Metabolism (Formation/Degradation) of ProGlnPro (MAR11139)
   2 H2O + Prolyl-Glutaminyl-Proline => glutamine + 2 proline  (cytosol) Closed in the default model.

163. Metabolism (Formation/Degradation) of ProGluLys (MAR11140)
   2 H2O + Prolyl-Glutamatsyl-Lysine => glutamate + lysine + proline  (cytosol) Closed in the default model.

164. Metabolism (Formation/Degradation) of ProHis (MAR11141)
   H2O + Prolyl-Histidine => histidine + proline  (cytosol) Closed in the default model.

165. Metabolism (Formation/Degradation) of ProHistyr (MAR11142)
   2 H2O + Prolyl-Histidyl-Tyrosine => H+ + histidine + proline + tyrosine  (cytosol) Closed in the default model.

166. Metabolism (Formation/Degradation) of ProLeuArg (MAR11143)
   2 H2O + Prolyl-Leucyl-Arginine => arginine + leucine + proline  (cytosol) Closed in the default model.

167. Metabolism (Formation/Degradation) of ProLysPro (MAR11144)
   2 H2O + Prolyl-Lysyl-Proline => lysine + 2 proline  (cytosol) Closed in the default model.

168. Metabolism (Formation/Degradation) of ProPhe (MAR11145)
   H2O + Prolyl-Phenylalanine => phenylalanine + proline  (cytosol) Closed in the default model.

169. Metabolism (Formation/Degradation) of ProProArg (MAR11146)
   2 H2O + Prolyl-Prolyl-Arginine => arginine + 2 proline  (cytosol) Closed in the default model.

170. Metabolism (Formation/Degradation) of ProProPro (MAR11147)
   2 H2O + Prolyl-Prolyl-Proline => 3 proline  (cytosol) Closed in the default model.

171. Metabolism (Formation/Degradation) of ProTrpLys (MAR11148)
   2 H2O + Prolyl-Tryptophanyl-Lysine => lysine + proline + tryptophan  (cytosol) Closed in the default model.

172. Metabolism (Formation/Degradation) of ProTrpThr (MAR11149)
   2 H2O + Prolyl-Tryptophanyl-Threonine => proline + threonine + tryptophan  (cytosol) Closed in the default model.

173. Metabolism (Formation/Degradation) of ProValGln (MAR11150)
   2 H2O + Prolyl-Valyl-Glutamine => glutamine + proline + valine  (cytosol) Closed in the default model.

174. Metabolism (Formation/Degradation) of SerArgAla (MAR11151)
   2 H2O + Seryl-Arginyl-Alanine => alanine + arginine + serine  (cytosol) Closed in the default model.

175. Metabolism (Formation/Degradation) of SerArgTrp (MAR11152)
   2 H2O + Seryl-Arginyl-Tryptophan => arginine + serine + tryptophan  (cytosol) Closed in the default model.

176. Metabolism (Formation/Degradation) of SerCysArg (MAR11153)
   2 H2O + Seryl-Cysteinyl-Arginine => arginine + cysteine + serine  (cytosol) Closed in the default model.

177. Metabolism (Formation/Degradation) of SerGlyGlu (MAR11154)
   2 H2O + Seryl-Glycyl-Glutamate => glutamate + glycine + serine  (cytosol) Closed in the default model.

178. Metabolism (Formation/Degradation) of SerLysHis (MAR11155)
   2 H2O + Seryl-Lysyl-Histidine => histidine + lysine + serine  (cytosol) Closed in the default model.

179. Metabolism (Formation/Degradation) of SerPheLys (MAR11156)
   2 H2O + Seryl-Phenylalanyl-Lysine => lysine + phenylalanine + serine  (cytosol) Closed in the default model.

180. Metabolism (Formation/Degradation) of SerTrpHis (MAR11157)
   2 H2O + Seryl-Tryptophanyl-Histidine => histidine + serine + tryptophan  (cytosol) Closed in the default model.

181. Metabolism (Formation/Degradation) of ThrArgtyr (MAR11158)
   2 H2O + Threonyl-Arginyl-Tyrosine => arginine + threonine + tyrosine  (cytosol) Closed in the default model.

182. Metabolism (Formation/Degradation) of ThrAsntyr (MAR11159)
   2 H2O + Threonyl-Asparaginyl-Tyrosine => asparagine + threonine + tyrosine  (cytosol) Closed in the default model.

183. Metabolism (Formation/Degradation) of ThrGlnGlu (MAR11160)
   2 H2O + Threonyl-Glutaminyl-Glutamate => glutamate + glutamine + threonine  (cytosol) Closed in the default model.

184. Metabolism (Formation/Degradation) of ThrGlntyr (MAR11161)
   2 H2O + Threonyl-Glutaminyl-Tyrosine => glutamine + threonine + tyrosine  (cytosol) Closed in the default model.

185. Metabolism (Formation/Degradation) of ThrHisHis (MAR11162)
   2 H2O + Threonyl-Histidinyl-Histidine => 2 histidine + threonine  (cytosol) Closed in the default model.

186. Metabolism (Formation/Degradation) of ThrIleArg (MAR11163)
   2 H2O + Threonyl-Isoleucyl-Arginine => arginine + isoleucine + threonine  (cytosol) Closed in the default model.

187. Metabolism (Formation/Degradation) of ThrMetArg (MAR11164)
   2 H2O + Threonyl-Methionyl-Arginine => arginine + methionine + threonine  (cytosol) Closed in the default model.

188. Metabolism (Formation/Degradation) of ThrPheArg (MAR11165)
   2 H2O + Threonyl-Phenylalanyl-Arginine => arginine + phenylalanine + threonine  (cytosol) Closed in the default model.

189. Metabolism (Formation/Degradation) of ThrSerArg (MAR11166)
   2 H2O + Threonyl-Seryl-Arginine => arginine + serine + threonine  (cytosol) Closed in the default model.

190. Metabolism (Formation/Degradation) of ThrThrArg (MAR11167)
   2 H2O + Threonyl-Threonyl-Arginine => arginine + 2 threonine  (cytosol) Closed in the default model.

191. Metabolism (Formation/Degradation) of ThrtyrMet (MAR11168)
   2 H2O + Threonyl-Tyrosyl-Methionine => methionine + threonine + tyrosine  (cytosol) Closed in the default model.

192. Metabolism (Formation/Degradation) of TrpAlaPro (MAR11169)
   2 H2O + Tryptophanyl-Alanyl-Proline => alanine + proline + tryptophan  (cytosol) Closed in the default model.

193. Metabolism (Formation/Degradation) of TrpArgAla (MAR11170)
   2 H2O + Tryptophanyl-Arginyl-Alanine => alanine + arginine + tryptophan  (cytosol) Closed in the default model.

194. Metabolism (Formation/Degradation) of TrpAspAsp (MAR11171)
   2 H2O + Tryptophanyl-Aspartyl-Aspartate => 2 aspartate + tryptophan  (cytosol) Closed in the default model.

195. Metabolism (Formation/Degradation) of TrpGlnGln (MAR11172)
   2 H2O + Tryptophanyl-Glutaminyl-Glutamine => 2 glutamine + tryptophan  (cytosol) Closed in the default model.

196. Metabolism (Formation/Degradation) of TrpGluGly (MAR11173)
   2 H2O + Tryptophanyl-Glutamyl-Glycine => glutamate + glycine + tryptophan  (cytosol) Closed in the default model.

197. Metabolism (Formation/Degradation) of TrpGluLeu (MAR11174)
   2 H2O + Tryptophanyl-Glutamyl-Leucine => glutamate + leucine + tryptophan  (cytosol) Closed in the default model.

198. Metabolism (Formation/Degradation) of TrpGluPro (MAR11175)
   2 H2O + Tryptophanyl-Glutamyl-Proline => glutamate + proline + tryptophan  (cytosol) Closed in the default model.

199. Metabolism (Formation/Degradation) of TrpGlutyr (MAR11176)
   2 H2O + Tryptophanyl-Glutamyl-Tyrosine => glutamate + tryptophan + tyrosine  (cytosol) Closed in the default model.

200. Metabolism (Formation/Degradation) of TrpGlyVal (MAR11179)
   2 H2O + Tryptophanyl-Glycyl-Valine => glycine + tryptophan + valine  (cytosol) Closed in the default model.

201. Metabolism (Formation/Degradation) of TrpHisMet (MAR11180)
   2 H2O + Tryptophanyl-Histidyl-Methionine => histidine + methionine + tryptophan  (cytosol) Closed in the default model.

202. Metabolism (Formation/Degradation) of TrpIleLys (MAR11181)
   2 H2O + Tryptophanyl-Isoleucyl-Lysine => isoleucine + lysine + tryptophan  (cytosol) Closed in the default model.

203. Metabolism (Formation/Degradation) of TrpIleTrp (MAR11182)
   2 H2O + Tryptophanyl-Isoleucyl-Tryptophan => isoleucine + 2 tryptophan  (cytosol) Closed in the default model.

204. Metabolism (Formation/Degradation) of TrpLeuVal (MAR11183)
   2 H2O + Tryptophanyl-Leucyl-Valine => leucine + tryptophan + valine  (cytosol) Closed in the default model.

205. Metabolism (Formation/Degradation) of TrpLys (MAR11184)
   H2O + Tryptophanyl-Lysine => lysine + tryptophan  (cytosol) Closed in the default model.

206. Metabolism (Formation/Degradation) of TrpMetArg (MAR11185)
   2 H2O + Tryptophanyl-Methionyl-Arginine => arginine + methionine + tryptophan  (cytosol) Closed in the default model.

207. Metabolism (Formation/Degradation) of TrpMetVal (MAR11186)
   2 H2O + Tryptophanyl-Methionyl-Valine => methionine + tryptophan + valine  (cytosol) Closed in the default model.

208. Metabolism (Formation/Degradation) of TrpPhe (MAR11187)
   H2O + Tryptophanyl-Phenylalanine => phenylalanine + tryptophan  (cytosol) Closed in the default model.

209. Metabolism (Formation/Degradation) of TrpProLeu (MAR11189)
   2 H2O + Tryptophanyl-Prolyl-Leucine => leucine + proline + tryptophan  (cytosol) Closed in the default model.

210. Metabolism (Formation/Degradation) of TrpProVal (MAR11190)
   2 H2O + Tryptophanyl-Prolyl-Valine => proline + tryptophan + valine  (cytosol) Closed in the default model.

211. Metabolism (Formation/Degradation) of TrpSertyr (MAR11191)
   2 H2O + Tryptophanyl-Seryl-Tyrosine => serine + tryptophan + tyrosine  (cytosol) Closed in the default model.

212. Metabolism (Formation/Degradation) of TrpThrGlu (MAR11192)
   2 H2O + Tryptophanyl-Threonyl-Glutamate => glutamate + threonine + tryptophan  (cytosol) Closed in the default model.

213. Metabolism (Formation/Degradation) of TrpThrIle (MAR11193)
   2 H2O + Tryptophanyl-Threonyl-Isoleucine => isoleucine + threonine + tryptophan  (cytosol) Closed in the default model.

214. Metabolism (Formation/Degradation) of TrpThrtyr (MAR11194)
   2 H2O + Tryptophanyl-Threonyl-Tyrosine => threonine + tryptophan + tyrosine  (cytosol) Closed in the default model.

215. Metabolism (Formation/Degradation) of TrptyrGln (MAR11195)
   2 H2O + Tryptophanyl-Tyrosyl-Glutamine => glutamine + tryptophan + tyrosine  (cytosol) Closed in the default model.

216. Metabolism (Formation/Degradation) of Trptyrtyr (MAR11196)
   2 H2O + Tryptophanyl-Tyrosyl-Tyrosine => tryptophan + 2 tyrosine  (cytosol) Closed in the default model.

217. Metabolism (Formation/Degradation) of TrpValAsp (MAR11197)
   2 H2O + Tryptophanyl-Valyl-Aspartate => aspartate + tryptophan + valine  (cytosol) Closed in the default model.

218. Metabolism (Formation/Degradation) of TyrAla (MAR11198)
   H2O + Tyrosyl-Alanine => alanine + tyrosine  (cytosol) Closed in the default model.

219. Metabolism (Formation/Degradation) of TyrAlaPhe (MAR11199)
   2 H2O + Tyrosyl-Alaninyl-Phenylalanine => alanine + phenylalanine + tyrosine  (cytosol) Closed in the default model.

220. Metabolism (Formation/Degradation) of TyrArgGlu (MAR11200)
   2 H2O + Tyrosyl-Arginyl-Glutamate => arginine + glutamate + tyrosine  (cytosol) Closed in the default model.

221. Metabolism (Formation/Degradation) of TyrArgSer (MAR11201)
   2 H2O + Tyrosyl-Arginyl-Serine => arginine + serine + tyrosine  (cytosol) Closed in the default model.

222. Metabolism (Formation/Degradation) of TyrAspArg (MAR11202)
   2 H2O + Tyrosyl-Aspartyl-Arginine => arginine + aspartate + tyrosine  (cytosol) Closed in the default model.

223. Metabolism (Formation/Degradation) of TyrCysGly (MAR11203)
   2 H2O + Tyrosyl-Cysteinyl-Glycine => cysteine + glycine + tyrosine  (cytosol) Closed in the default model.

224. Metabolism (Formation/Degradation) of TyrCysThr (MAR11204)
   2 H2O + Tyrosyl-Cysteinyl-Threonine => cysteine + threonine + tyrosine  (cytosol) Closed in the default model.

225. Metabolism (Formation/Degradation) of TyrGlu (MAR11205)
   H2O + Tyrosyl-Glutamate => glutamate + tyrosine  (cytosol) Closed in the default model.

226. Metabolism (Formation/Degradation) of TyrLeuArg (MAR11206)
   2 H2O + Tyrosyl-Leucyl-Arginine => arginine + leucine + tyrosine  (cytosol) Closed in the default model.

227. Metabolism (Formation/Degradation) of TyrPhetyr (MAR11207)
   2 H2O + Tyrosyl-Phenylalanyl-Tyrosine => phenylalanine + 2 tyrosine  (cytosol) Closed in the default model.

228. Metabolism (Formation/Degradation) of TyrThr (MAR11208)
   H2O + Tyrosyl-Threonine => threonine + tyrosine  (cytosol) Closed in the default model.

229. Metabolism (Formation/Degradation) of TyrTrpPhe (MAR11209)
   2 H2O + Tyrosyl-Tryptophanyl-Phenylalanine => phenylalanine + tryptophan + tyrosine  (cytosol) Closed in the default model.

230. Metabolism (Formation/Degradation) of Tyrtyr (MAR11210)
   H2O + Tyrosyl-Tyrosine => 2 tyrosine  (cytosol) Closed in the default model.

231. Metabolism (Formation/Degradation) of TyrValMet (MAR11211)
   2 H2O + Tyrosyl-Valyl-Methionine => methionine + tyrosine + valine  (cytosol) Closed in the default model.

232. Metabolism (Formation/Degradation) of ValArgGly (MAR11212)
   2 H2O + Valyl-Arginyl-Glycine => arginine + glycine + valine  (cytosol) Closed in the default model.

233. Metabolism (Formation/Degradation) of ValHisAsn (MAR11213)
   2 H2O + Valyl-Histidyl-Asparagine => asparagine + histidine + valine  (cytosol) Closed in the default model.

234. Metabolism (Formation/Degradation) of ValLeuPhe (MAR11214)
   2 H2O + Valyl-Leucyl-Phenylalanine => leucine + phenylalanine + valine  (cytosol) Closed in the default model.

235. Metabolism (Formation/Degradation) of ValLystyr (MAR11215)
   2 H2O + Valyl-Lysyl-Tyrosine => lysine + tyrosine + valine  (cytosol) Closed in the default model.

236. Metabolism (Formation/Degradation) of ValPheArg (MAR11216)
   2 H2O + Valyl-Phenylalanyl-Arginine => arginine + phenylalanine + valine  (cytosol) Closed in the default model.

237. Metabolism (Formation/Degradation) of ValProTrp (MAR11217)
   2 H2O + Valyl-Prolyl-Tryptophan => proline + tryptophan + valine  (cytosol) Closed in the default model.

238. Metabolism (Formation/Degradation) of ValSerArg (MAR11218)
   2 H2O + Valyl-Seryl-Arginine => arginine + serine + valine  (cytosol) Closed in the default model.

239. Metabolism (Formation/Degradation) of ValTrpPhe (MAR11219)
   2 H2O + Valyl-Tryptophanyl-Phenylalanine => phenylalanine + tryptophan + valine  (cytosol) Closed in the default model.

240. Metabolism (Formation/Degradation) of ValTrpVal (MAR11220)
   2 H2O + Valyl-Tryptophanyl-Valine => tryptophan + 2 valine  (cytosol) Closed in the default model.

241. Metabolism (Formation/Degradation) of ValVal (MAR11221)
   H2O + Valyl-Valine => 2 valine  (cytosol) Closed in the default model.

242. Metabolism (Formation/Degradation) of TrpGlyAsp (MAR11222)
   2 H2O + Tryptophanyl-Glycyl-Aspartate => aspartate + glycine + tryptophan  (cytosol) Closed in the default model.